AGORA2 Escherichia coli EC1869: Sulfur metabolism
Organism: Escherichia coli EC1869
12 reactions and 21 genes.

1. S-Alkyl-L-cysteine S-oxide alkyl-sulfenate-lyase (ACOASL)
   S-Alkyl-L-cysteine S-oxide <-> 2-aminoacrylic acid + Alkyl sulfenate  (cytosol)
   Genes: WP_001302355.1 or ECEC1869_RS06945

2. thiol-containing-reductant:hydroperoxide oxidoreductase (H2O2OR)
   2 Aryl thiol + Hydroperoxide <-> H2O + alcohol + Oxidized thiol-containing reductant (R-S-S-R)  (cytosol)
   Genes: WP_001068682.1 or WP_000152320.1

3. S-Methyl-3-phospho-1-thio-D-glycerate phosphohydrolase (MPTGPH)
   H2O + S-Methyl-3-phospho-1-thio-D-glycerate <-> H+ + S-Methyl-1-thio-D-glycerate + phosphate  (cytosol)
   Genes: WP_000032691.1 or ECEC1869_RS05280

4. Sulfoacetaldehyde acetyltransferase (SACALDACT), EC 2.3.3.15
   phosphate + Sulfoacetaldehyde -> Acetyl phosphate + H+ + Sulfite  (cytosol)
   Genes: WP_001285914.1 or ECEC1869_RS22970

5. sulfite reductase (NADPH2) (SULRi), EC 1.8.1.2
   5 H+ + 3 NADPH + Sulfite -> 3 H2O + Hydrogen sulfide + 3 NADP+  (cytosol)
   Genes: 1005553.3.3652_14.peg or 1005553.3.3653_15.peg

6. Thiosulfate thiol sulfurtransferase (TSULST)
   2 Reduced glutathione + thiosulfate(2-) <-> Oxidized glutathione + Hydrogen sulfide + Sulfite  (cytosol)
   Genes: WP_000144581.1
   MetaNetX MNXR84885

7. Thiosulfate Sulfurtransferase (THSFST), EC 2.8.1.1
   hydrogen cyanide + thiosulfate(2-) <-> H+ + Sulfite + thiocyanate  (cytosol)
   Genes: ECEC1869_RS05075
   MetaNetX MNXR68599

8. Sulfate adenyltransferase (SADT2), EC 2.7.7.4
   ATP + GTP + H2O + sulfate -> 5-adenylyl sulfate(2-) + GDP + phosphate + Diphosphate  (cytosol)
   Genes: (ECEC1869_RS08295 or WP_000372111.1) and ECEC1869_RS08300
   MetaNetX MNXR69878

9. Taurine dioxygenase (TAUDO), EC 1.14.11.17
   2-Oxoglutarate + O2 + Taurine -> Aminoacetaldehyde + CO2 + H+ + Sulfite + Succinate  (cytosol)
   Genes: ECEC1869_RS22795
   MetaNetX MNXR69939

10. FMN-dependent monooxygenase taurine (TFMO2)
   Reduced FMN + O2 + Taurine -> Aminoacetaldehyde + FMN + H2O + H+ + Sulfite  (cytosol)
   Genes: WP_000055981.1 or ECEC1869_RS19810
   MetaNetX MNXR82821

11. AMP,sulfite:thioredoxin-disulfide oxidoreductase(adenosine-5-phosphosulfate-forming) (PAAMOR), EC 1.8.4.10
   H2O + Phosphoadenosine phosphosulfate + Reduced thioredoxin -> AMP + 2 H+ + phosphate + Sulfite + Oxidized thioredoxin  (cytosol)
   Genes: unknown gene and ECEC1869_RS08245
   MetaNetX MNXR81713

12. Thioredoxin reductase (EC 1.8.1.9) (TRDRr)
   H+ + NADPH + Oxidized thioredoxin <-> NADP+ + Reduced thioredoxin  (cytosol)
   Genes: WP_000537418.1 or ECEC1869_RS20035
   MetaNetX MNXR84310